One subsystem of 1262708.0 (lanl/friendlyNets), a genome-scale metabolic model of Bacillus sp. CAG:988: 3 reactions and 1 gene.
The model file names no subsystems; reactions are grouped by the subsystem or pathway that their identifiers have in BiGG, VMH, KEGG or MetaCyc, so a group may be only a fragment of its pathway.

- 4-Aminobutanal + H2O + NADP -> GABA + NADPH + 2 H+ in the cytosol. 4-Aminobutyraldehyde:NAD+ oxidoreductase (EC 1.2.1.3), encoded by CDE07272.1.
- H2O + NAD + 4-Aminobutanal -> NADH + 2 H+ + GABA in the cytosol. 4-aminobutanal:NAD+ 1-oxidoreductase (EC 1.2.1.-, 1.2.1.19, 1.2.1.3), encoded by CDE07272.1.
- L-Glutamate5-semialdehyde -> 1-Pyrroline-5-carboxylate + H2O + H+ in the cytosol. L-glutamate 5-semialdehyde dehydratase (spontaneous), no gene assigned.

Subsystem: Arginine and proline metabolism